TCA cycle in Propionibacterium acidifaciens DSM 21887
Subsystem of EMBL GEMs Propionibacterium acidifaciens DSM 21887, a genome-scale metabolic model of Propionibacterium acidifaciens DSM 21887. It holds 3 reactions and 1 gene.
The model file names no subsystems; reactions are grouped by the subsystem or pathway that their identifiers have in BiGG, VMH, KEGG or MetaCyc, so a group may be only a fragment of its pathway.

1. 2-oxoglutarate synthase (rev) (OOR3r), EC 1.2.7.3
   2-Oxoglutarate + Coenzyme A + H+ + Oxidized ferredoxin → CO2 + Succinyl-CoA + Reduced ferredoxin  (cytosol)

2. Pyruvate dehydrogenase (dihydrolipoamide dehydrogenase) reversible (PDHcr), EC 1.8.1.4
   Nicotinamide adenine dinucleotide + Dihydrolipoamide → H+ + Nicotinamide adenine dinucleotide - reduced + Lipoamide  (cytosol)
   Genes: lpdA

3. Oxoglutarate dehydrogenase (lipoamide) (AKGDa), EC 1.2.4.2
   2-Oxoglutarate + H+ + Lipoamide ⇌ CO2 + S Succinyldihydrolipoamide  (cytosol)